One subsystem of Gut microbiome atlas model msp_0674, a genome-scale metabolic model of [Eubacterium] sp. 2789STDY5834909 (metagenomic species pangenome msp_0674): 8 reactions.
The model file names no subsystems; reactions are grouped by the subsystem or pathway that their identifiers have in BiGG, VMH, KEGG or MetaCyc, so a group may be only a fragment of its pathway.

1. Taurocholate amidohydrolase, EC 3.5.1.24
   H2O + Taurocholate <-> Taurine + Cholate  (cytosol)

2. Choloyl-CoA:glycine N-choloyltransferase, EC 2.3.1.65
   Taurine + Choloyl-CoA -> CoA + H+ + Taurocholate  (cytosol)

3. chenodeoxycholoyltaurine amidohydrolase, EC 3.5.1.24, 3.5.1.74
   H2O + Taurochenodeoxycholate <-> Taurine + Chenodiol  (cytosol)

4. 3alpha,7alpha-dihydroxy-5beta-cholanoyl-CoA:taurineN-choloyltransferase, EC 2.3.1.65
   Taurine + Chenodeoxycholoyl-CoA <-> CoA + Taurochenodeoxycholate  (cytosol)

5. Glycochenodeoxycholate amidohydrolase, EC 3.5.1.24
   H2O + Glycochenodeoxycholate <-> Glycine + Chenodiol  (cytosol)

6. Choloyl-CoA:glycine N-choloyltransferase, EC 2.3.1.65
   Glycine + Choloyl-CoA -> CoA + H+ + Glycocholate  (cytosol)

7. Glycocholate amidohydrolase, EC 3.5.1.24
   H2O + Glycocholate <-> Glycine + Cholate  (cytosol)

8. 3alpha,7alpha-dihydroxy-5beta-cholanoyl-CoA:glycineN-choloyltransferase, EC 2.3.1.65
   Glycine + Chenodeoxycholoyl-CoA -> CoA + Glycochenodeoxycholate  (cytosol)

Subsystem: Primary bile acid biosynthesis